A KEGG organism pathway
Organism: Nostoc edaphicum (Prokaryotes > Bacteria > Cyanobacteriota > Nostoc) (part 1 of 3)
Derived from the reference map by orthology, which does not show that the pathway is active here.

Reaction sequence 1
1) Phytyl diphosphate + Homogentisate <=> 2-Methyl-6-phytylquinol. Phytyl diphosphate + Homogentisate <=> 2-Methyl-6-phytylquinol + Diphosphate + CO2 (R07500, EC 2.5.1.115). Catalysed by homogentisate phytyltransferase / homogentisate geranylgeranyltransferase: HUN01_03280.
2) 2-Methyl-6-phytylquinol <=> 2,3-Dimethyl-5-phytylquinol. 2-Methyl-6-phytylquinol + S-Adenosyl-L-methionine <=> 2,3-Dimethyl-5-phytylquinol + S-Adenosyl-L-homocysteine (R07501, EC 2.1.1.295). Catalysed by MPBQ/MSBQ methyltransferase: HUN01_01475, HUN01_02990.
3) 2,3-Dimethyl-5-phytylquinol <=> gamma-Tocopherol (R07502, EC 5.5.1.24). Catalysed by tocopherol cyclase: HUN01_08115.
4) gamma-Tocopherol <=> alpha-Tocopherol. S-Adenosyl-L-methionine + gamma-Tocopherol <=> S-Adenosyl-L-homocysteine + alpha-Tocopherol (R07236, EC 2.1.1.95). Catalysed by tocopherol O-methyltransferase: HUN01_03345.
5) From the product of step 1: 2-Methyl-6-phytylquinol <=> delta-Tocopherol (R07503, EC 5.5.1.24). Catalysed by tocopherol cyclase: HUN01_08115.
6) delta-Tocopherol <=> beta-Tocopherol. delta-Tocopherol + S-Adenosyl-L-methionine <=> beta-Tocopherol + S-Adenosyl-L-homocysteine (R07504, EC 2.1.1.95). Catalysed by tocopherol O-methyltransferase: HUN01_03345.
7) From the substrate of step 1: Geranylgeranyl diphosphate + Homogentisate <=> 6-Geranylgeranyl-2-methylbenzene-1,4-diol. Geranylgeranyl diphosphate + Homogentisate <=> Diphosphate + 6-Geranylgeranyl-2-methylbenzene-1,4-diol + CO2 (R10708, EC 2.5.1.116). Catalysed by homogentisate phytyltransferase / homogentisate geranylgeranyltransferase: HUN01_03280.
8) 6-Geranylgeranyl-2-methylbenzene-1,4-diol <=> 6-Geranylgeranyl-2,3-dimethylbenzene-1,4-diol. S-Adenosyl-L-methionine + 6-Geranylgeranyl-2-methylbenzene-1,4-diol <=> S-Adenosyl-L-homocysteine + 6-Geranylgeranyl-2,3-dimethylbenzene-1,4-diol (R10710, EC 2.1.1.295). Catalysed by MPBQ/MSBQ methyltransferase: HUN01_01475, HUN01_02990.
9) 6-Geranylgeranyl-2,3-dimethylbenzene-1,4-diol <=> gamma-Tocotrienol. gamma-Tocotrienol <=> 6-Geranylgeranyl-2,3-dimethylbenzene-1,4-diol (R10624, EC 5.5.1.24). Catalysed by tocopherol cyclase: HUN01_08115.
10) gamma-Tocotrienol <=> alpha-Tocotrienol. S-Adenosyl-L-methionine + gamma-Tocotrienol <=> S-Adenosyl-L-homocysteine + alpha-Tocotrienol (R10491, EC 2.1.1.95). Catalysed by tocopherol O-methyltransferase: HUN01_03345.
11) From the product of step 7: 6-Geranylgeranyl-2-methylbenzene-1,4-diol <=> delta-Tocotrienol. delta-Tocotrienol <=> 6-Geranylgeranyl-2-methylbenzene-1,4-diol (R10623, EC 5.5.1.24). Catalysed by tocopherol cyclase: HUN01_08115.
12) delta-Tocotrienol <=> beta-Tocotrienol. S-Adenosyl-L-methionine + delta-Tocotrienol <=> S-Adenosyl-L-homocysteine + beta-Tocotrienol (R10492, EC 2.1.1.95). Catalysed by tocopherol O-methyltransferase: HUN01_03345.

Reaction sequence 2 (genes listed for only part of it)
1) Geranylgeranyl diphosphate <=> Prephytoene diphosphate. 2 Geranylgeranyl diphosphate <=> Diphosphate + Prephytoene diphosphate (R02065, EC 2.5.1.32). Catalysed by 15-cis-phytoene synthase: HUN01_16245.
2) Prephytoene diphosphate <=> 15-cis-Phytoene. Prephytoene diphosphate <=> Diphosphate + 15-cis-Phytoene (R04218, EC 2.5.1.32). Catalysed by 15-cis-phytoene synthase: HUN01_16245.
3) 15-cis-Phytoene <=> 15,9'-dicis-Phytofluene. 15-cis-Phytoene + Plastoquinone <=> 15,9'-dicis-Phytofluene + Plastoquinol (R09653, EC 1.3.5.5). Catalysed by 15-cis-phytoene desaturase: pds (HUN01_16250).
4) 15,9'-dicis-Phytofluene <=> 9,15,9'-tricis-zeta-Carotene. 15,9'-dicis-Phytofluene + Plastoquinone <=> 9,15,9'-tricis-zeta-Carotene + Plastoquinol (R09654, EC 1.3.5.5). Catalysed by 15-cis-phytoene desaturase: pds.
5) 9,15,9'-tricis-zeta-Carotene <=> 9,9'-dicis-zeta-Carotene (R09655, EC 5.2.1.12). Catalysed by zeta-carotene isomerase: HUN01_31110.
6) 9,9'-dicis-zeta-Carotene <=> 7,9,9'-tricis-Neurosporene. 9,9'-dicis-zeta-Carotene + Quinone <=> 7,9,9'-tricis-Neurosporene + Hydroquinone (R09656, EC 1.3.5.6). Catalysed by zeta-carotene desaturase: zds (HUN01_23865).
7) 7,9,9'-tricis-Neurosporene <=> 7,9,7',9'-tetracis-Lycopene. 7,9,9'-tricis-Neurosporene + Quinone <=> 7,9,7',9'-tetracis-Lycopene + Hydroquinone (R09658, EC 1.3.5.6). Catalysed by zeta-carotene desaturase: zds.
8) 7,9,7',9'-tetracis-Lycopene <=> Lycopene (R07512, EC 5.2.1.13). Catalysed by prolycopene isomerase: crtH (HUN01_22360).
9) From the product of step 2: 15-cis-Phytoene <=> all-trans-Phytofluene. Reaction R09692. No gene is listed for this step.
10) all-trans-Phytofluene <=> all-trans-zeta-Carotene. all-trans-Phytofluene + Acceptor <=> all-trans-zeta-Carotene + Reduced acceptor (R04787, EC 1.3.5.5). Catalysed by 15-cis-phytoene desaturase: pds.
11) all-trans-zeta-Carotene <=> all-trans-Neurosporene. all-trans-zeta-Carotene + Reduced acceptor + Oxygen <=> all-trans-Neurosporene + 2 H2O + Acceptor (R04798, EC 1.3.5.6). Catalysed by zeta-carotene desaturase: zds.
12) all-trans-Neurosporene <=> Lycopene. all-trans-Neurosporene + Reduced acceptor + Oxygen <=> Lycopene + Acceptor + 2 H2O (R04800, EC 1.3.5.6). Catalysed by zeta-carotene desaturase: zds.

Reaction sequence 3
1) L-Glutamate <=> L-Glutamyl-tRNA(Glu). tRNA(Glu) + L-Glutamate + ATP <=> L-Glutamyl-tRNA(Glu) + Diphosphate + AMP (R05578, EC 6.1.1.17). Catalysed by glutamyl-tRNA synthetase: HUN01_15635.
2) L-Glutamyl-tRNA(Glu) <=> (S)-4-Amino-5-oxopentanoate. L-Glutamyl-tRNA(Glu) + NADPH + H+ <=> (S)-4-Amino-5-oxopentanoate + tRNA(Glu) + NADP+ (R04109, EC 1.2.1.70). Catalysed by glutamyl-tRNA reductase: HUN01_04275, HUN01_14635.
3) (S)-4-Amino-5-oxopentanoate <=> 5-Aminolevulinate. 5-Aminolevulinate <=> (S)-4-Amino-5-oxopentanoate (R02272, EC 5.4.3.8). Catalysed by glutamate-1-semialdehyde 2,1-aminomutase: hemL (HUN01_04220), HUN01_10100, hemL (HUN01_11880).
4) 5-Aminolevulinate <=> Porphobilinogen. 2 5-Aminolevulinate <=> Porphobilinogen + 2 H2O (R00036, EC 4.2.1.24). Catalysed by porphobilinogen synthase: hemB (HUN01_04255), hemB (HUN01_14990).
5) Porphobilinogen <=> Hydroxymethylbilane. 4 Porphobilinogen + H2O <=> Hydroxymethylbilane + 4 Ammonia (R00084, EC 2.5.1.61). Catalysed by hydroxymethylbilane synthase: hemC (HUN01_04260), hemC (HUN01_15280).
6) Hydroxymethylbilane <=> Uroporphyrinogen III. Hydroxymethylbilane <=> Uroporphyrinogen III + H2O (R03165, EC 4.2.1.75). Catalysed by uroporphyrinogen-III synthase: HUN01_11480; uroporphyrinogen III methyltransferase / synthase: cobA (HUN01_03305).
7) Uroporphyrinogen III <=> Coproporphyrinogen III. Uroporphyrinogen III <=> Coproporphyrinogen III + 4 CO2 (R03197, EC 4.1.1.37). Catalysed by uroporphyrinogen decarboxylase: HUN01_04265, HUN01_06570.
8) Coproporphyrinogen III <=> Protoporphyrinogen IX. Coproporphyrinogen III + Oxygen <=> Protoporphyrinogen IX + 2 CO2 + 2 H2O (R03220, EC 1.3.3.3). Catalysed by coproporphyrinogen III oxidase: hemF (HUN01_02970), hemF (HUN01_04245), hemF (HUN01_04290), hemF (HUN01_17635). Alternatively: Coproporphyrinogen III + 2 S-Adenosyl-L-methionine <=> Protoporphyrinogen IX + 2 CO2 + 2 L-Methionine + 2 5'-Deoxyadenosine (R06895, EC 1.3.98.3). Catalysed by oxygen-independent coproporphyrinogen III oxidase: hemN (HUN01_30815).
9) Protoporphyrinogen IX => Protoporphyrin. Protoporphyrinogen IX + 3 Acceptor <=> Protoporphyrin + 3 Reduced acceptor (R12605, EC 1.3.99.-). Catalysed by protoporphyrinogen IX oxidase: hemJ (HUN01_25610).
10) Protoporphyrin <=> Heme. Protoporphyrin + Fe2+ <=> Heme + 2 H+ (R00310, EC 4.98.1.1). Catalysed by protoporphyrin/coproporphyrin ferrochelatase: HUN01_28980, HUN01_32875.

Reaction sequence 4 (genes listed for only part of it)
1) Chorismate <=> Isochorismate (R01717, EC 5.4.4.2). Catalysed by menaquinone-specific isochorismate synthase: HUN01_21620.
2) Isochorismate <=> 2-Succinyl-5-enolpyruvyl-6-hydroxy-3-cyclohexene-1-carboxylate. Isochorismate + 2-Oxoglutarate <=> 2-Succinyl-5-enolpyruvyl-6-hydroxy-3-cyclohexene-1-carboxylate + CO2 (R08165, EC 2.2.1.9). Catalysed by 2-succinyl-5-enolpyruvyl-6-hydroxy-3-cyclohexene-1-carboxylate synthase: menD (HUN01_14325).
3) 2-Succinyl-5-enolpyruvyl-6-hydroxy-3-cyclohexene-1-carboxylate <=> (1R,6R)-6-Hydroxy-2-succinylcyclohexa-2,4-diene-1-carboxylate. 2-Succinyl-5-enolpyruvyl-6-hydroxy-3-cyclohexene-1-carboxylate <=> (1R,6R)-6-Hydroxy-2-succinylcyclohexa-2,4-diene-1-carboxylate + Pyruvate (R08166, EC 4.2.99.20). Catalysed by 2-succinyl-6-hydroxy-2,4-cyclohexadiene-1-carboxylate synthase: menH (HUN01_27490).
4) (1R,6R)-6-Hydroxy-2-succinylcyclohexa-2,4-diene-1-carboxylate <=> 2-Succinylbenzoate. 2-Succinylbenzoate + H2O <=> (1R,6R)-6-Hydroxy-2-succinylcyclohexa-2,4-diene-1-carboxylate (R04031, EC 4.2.1.113). Catalysed by o-succinylbenzoate synthase: HUN01_21630.
5) 2-Succinylbenzoate <=> 2-Succinylbenzoyl-CoA. ATP + 2-Succinylbenzoate + CoA <=> AMP + Diphosphate + 2-Succinylbenzoyl-CoA (R04030, EC 6.2.1.26). Catalysed by o-succinylbenzoate---CoA ligase: HUN01_21635.
6) 2-Succinylbenzoyl-CoA <=> 1,4-Dihydroxy-2-naphthoyl-CoA. 2-Succinylbenzoyl-CoA <=> 1,4-Dihydroxy-2-naphthoyl-CoA + H2O (R07263, EC 4.1.3.36). Catalysed by naphthoate synthase: menB (HUN01_14340).
7) 1,4-Dihydroxy-2-naphthoyl-CoA <=> 1,4-Dihydroxy-2-naphthoate. 1,4-Dihydroxy-2-naphthoyl-CoA + H2O <=> 1,4-Dihydroxy-2-naphthoate + CoA (R07262, EC 3.1.2.28). Catalysed by 1,4-dihydroxy-2-naphthoyl-CoA hydrolase: HUN01_21640.
8) 1,4-Dihydroxy-2-naphthoate => 2-Carboxy-1,4-naphthoquinone. Reaction R12254. No gene is listed for this step.
9) 2-Carboxy-1,4-naphthoquinone + Phytyl diphosphate <=> 2-Phytyl-1,4-naphthoquinone. Phytyl diphosphate + 2-Carboxy-1,4-naphthoquinone <=> 2-Phytyl-1,4-naphthoquinone + Diphosphate + CO2 (R12255, EC 2.5.1.130). Catalysed by 2-carboxy-1,4-naphthoquinone phytyltransferase: HUN01_21625.
10) 2-Phytyl-1,4-naphthoquinone <=> Demethylphylloquinol. 2-Phytyl-1,4-naphthoquinone + NADPH + H+ <=> Demethylphylloquinol + NADP+ (R11061, EC 1.6.5.12). Catalysed by demethylphylloquinone reductase: HUN01_32080.
11) Demethylphylloquinol <=> Phylloquinol. Demethylphylloquinol + S-Adenosyl-L-methionine <=> Phylloquinol + S-Adenosyl-L-homocysteine (R04994, EC 2.1.1.329). Catalysed by demethylphylloquinol methyltransferase: ubiE (HUN01_23220).

Reaction sequence 5
1) D-Glyceraldehyde 3-phosphate + Pyruvate <=> 1-Deoxy-D-xylulose 5-phosphate. Pyruvate + D-Glyceraldehyde 3-phosphate <=> 1-Deoxy-D-xylulose 5-phosphate + CO2 (R05636, EC 2.2.1.7). Catalysed by 1-deoxy-D-xylulose-5-phosphate synthase: HUN01_23890.
2) 1-Deoxy-D-xylulose 5-phosphate <=> 2-C-Methyl-D-erythritol 4-phosphate. 2-C-Methyl-D-erythritol 4-phosphate + NADP+ <=> 1-Deoxy-D-xylulose 5-phosphate + NADPH + H+ (R05688, EC 1.1.1.267). Catalysed by 1-deoxy-D-xylulose-5-phosphate reductoisomerase: HUN01_18070.
3) 2-C-Methyl-D-erythritol 4-phosphate <=> 4-(Cytidine 5'-diphospho)-2-C-methyl-D-erythritol. 2-C-Methyl-D-erythritol 4-phosphate + CTP <=> 4-(Cytidine 5'-diphospho)-2-C-methyl-D-erythritol + Diphosphate (R05633, EC 2.7.7.60). Catalysed by 2-C-methyl-D-erythritol 4-phosphate cytidylyltransferase: HUN01_27360.
4) 4-(Cytidine 5'-diphospho)-2-C-methyl-D-erythritol <=> 2-Phospho-4-(cytidine 5'-diphospho)-2-C-methyl-D-erythritol. 4-(Cytidine 5'-diphospho)-2-C-methyl-D-erythritol + ATP <=> 2-Phospho-4-(cytidine 5'-diphospho)-2-C-methyl-D-erythritol + ADP (R05634, EC 2.7.1.148). Catalysed by 4-diphosphocytidyl-2-C-methyl-D-erythritol kinase: HUN01_08330.
5) 2-Phospho-4-(cytidine 5'-diphospho)-2-C-methyl-D-erythritol <=> 2-C-Methyl-D-erythritol 2,4-cyclodiphosphate. 2-Phospho-4-(cytidine 5'-diphospho)-2-C-methyl-D-erythritol <=> 2-C-Methyl-D-erythritol 2,4-cyclodiphosphate + CMP (R05637, EC 4.6.1.12). Catalysed by 2-C-methyl-D-erythritol 2,4-cyclodiphosphate synthase: HUN01_20720.
6) 2-C-Methyl-D-erythritol 2,4-cyclodiphosphate <=> 1-Hydroxy-2-methyl-2-butenyl 4-diphosphate. 2-C-Methyl-D-erythritol 2,4-cyclodiphosphate + 2 Reduced ferredoxin <=> 1-Hydroxy-2-methyl-2-butenyl 4-diphosphate + H2O + 2 Oxidized ferredoxin (R08689, EC 1.17.7.1). Catalysed by (E)-4-hydroxy-3-methylbut-2-enyl-diphosphate synthase: ispG (HUN01_27390). Alternatively: 1-Hydroxy-2-methyl-2-butenyl 4-diphosphate + H2O + Oxidized flavodoxin <=> 2-C-Methyl-D-erythritol 2,4-cyclodiphosphate + Reduced flavodoxin (R10859, EC 1.17.7.3). Catalysed by (E)-4-hydroxy-3-methylbut-2-enyl-diphosphate synthase: ispG.
7) 1-Hydroxy-2-methyl-2-butenyl 4-diphosphate <=> Isopentenyl diphosphate. 1-Hydroxy-2-methyl-2-butenyl 4-diphosphate + 2 Reduced ferredoxin + 2 H+ <=> Isopentenyl diphosphate + 2 Oxidized ferredoxin + H2O (R05884, EC 1.17.7.4). Catalysed by 4-hydroxy-3-methylbut-2-en-1-yl diphosphate reductase: HUN01_28930.
8) Isopentenyl diphosphate <=> Dimethylallyl diphosphate (R01123, EC 5.3.3.2). Catalysed by isopentenyl-diphosphate Delta-isomerase: HUN01_26970.

Reaction sequence 6
1) L-Aspartate <=> 4-Phospho-L-aspartate. ATP + L-Aspartate <=> ADP + 4-Phospho-L-aspartate (R00480, EC 2.7.2.4). Catalysed by aspartate kinase: HUN01_19110.
2) 4-Phospho-L-aspartate <=> L-Aspartate 4-semialdehyde. L-Aspartate 4-semialdehyde + Orthophosphate + NADP+ <=> 4-Phospho-L-aspartate + NADPH + H+ (R02291, EC 1.2.1.11). Catalysed by aspartate-semialdehyde dehydrogenase: HUN01_21430.
3) L-Aspartate 4-semialdehyde <=> (2S,4S)-4-Hydroxy-2,3,4,5-tetrahydrodipicolinate. L-Aspartate 4-semialdehyde + Pyruvate <=> (2S,4S)-4-Hydroxy-2,3,4,5-tetrahydrodipicolinate + H2O (R10147, EC 4.3.3.7). Catalysed by 4-hydroxy-tetrahydrodipicolinate synthase: dapA (HUN01_21425).
4) (2S,4S)-4-Hydroxy-2,3,4,5-tetrahydrodipicolinate <=> 2,3,4,5-Tetrahydrodipicolinate. 2,3,4,5-Tetrahydrodipicolinate + NAD+ + H2O <=> (2S,4S)-4-Hydroxy-2,3,4,5-tetrahydrodipicolinate + NADH + H+ (R04198, EC 1.17.1.8). Catalysed by 4-hydroxy-tetrahydrodipicolinate reductase: HUN01_08665. Alternatively: 2,3,4,5-Tetrahydrodipicolinate + NADP+ + H2O <=> (2S,4S)-4-Hydroxy-2,3,4,5-tetrahydrodipicolinate + NADPH + H+ (R04199, EC 1.17.1.8). Catalysed by 4-hydroxy-tetrahydrodipicolinate reductase: HUN01_08665.
5) 2,3,4,5-Tetrahydrodipicolinate <=> LL-2,6-Diaminoheptanedioate. LL-2,6-Diaminoheptanedioate + 2-Oxoglutarate <=> 2,3,4,5-Tetrahydrodipicolinate + L-Glutamate + H2O (R07613, EC 2.6.1.83). Catalysed by LL-diaminopimelate aminotransferase: HUN01_14015, HUN01_18255.
6) LL-2,6-Diaminoheptanedioate <=> meso-2,6-Diaminoheptanedioate (R02735, EC 5.1.1.7). Catalysed by diaminopimelate epimerase: HUN01_19150.
7) meso-2,6-Diaminoheptanedioate <=> L-Lysine. meso-2,6-Diaminoheptanedioate <=> L-Lysine + CO2 (R00451, EC 4.1.1.20). Catalysed by diaminopimelate decarboxylase: lysA (HUN01_18145), HUN01_29945.

Reaction sequence 7
1) Chorismate <=> Anthranilate. Chorismate + Ammonia <=> Anthranilate + Pyruvate + H2O (R00985, EC 4.1.3.27). Catalysed by anthranilate synthase component I: trpE (HUN01_09585); anthranilate synthase component II: HUN01_05755; anthranilate synthase: HUN01_30050. Alternatively: Chorismate + L-Glutamine <=> Anthranilate + Pyruvate + L-Glutamate (R00986, EC 4.1.3.27). Catalysed by anthranilate synthase component I: trpE; anthranilate synthase component II: HUN01_05755; anthranilate synthase: HUN01_30050.
2) Anthranilate <=> N-(5-Phospho-D-ribosyl)anthranilate. N-(5-Phospho-D-ribosyl)anthranilate + Diphosphate <=> Anthranilate + 5-Phospho-alpha-D-ribose 1-diphosphate (R01073, EC 2.4.2.18). Catalysed by anthranilate phosphoribosyltransferase: trpD (HUN01_29350), trpD (HUN01_30030).
3) N-(5-Phospho-D-ribosyl)anthranilate <=> 1-(2-Carboxyphenylamino)-1-deoxy-D-ribulose 5-phosphate (R03509, EC 5.3.1.24). Catalysed by phosphoribosylanthranilate isomerase: HUN01_28110.
4) 1-(2-Carboxyphenylamino)-1-deoxy-D-ribulose 5-phosphate <=> Indoleglycerol phosphate. 1-(2-Carboxyphenylamino)-1-deoxy-D-ribulose 5-phosphate <=> Indoleglycerol phosphate + CO2 + H2O (R03508, EC 4.1.1.48). Catalysed by indole-3-glycerol phosphate synthase: trpC (HUN01_08310), trpC (HUN01_24625), trpC (HUN01_30045).
5) Indoleglycerol phosphate <=> L-Tryptophan. L-Serine + Indoleglycerol phosphate <=> L-Tryptophan + D-Glyceraldehyde 3-phosphate + H2O (R02722, EC 4.2.1.20). Catalysed by tryptophan synthase alpha chain: HUN01_07160, trpA (HUN01_30040); tryptophan synthase beta chain: trpB (HUN01_24600), trpB (HUN01_30035).

Reaction sequence 8
1) L-Aspartate <=> 4-Phospho-L-aspartate. Reaction R00480 (HUN01_19110), as in step 1 of reaction sequence 6.
2) 4-Phospho-L-aspartate <=> L-Aspartate 4-semialdehyde. Reaction R02291 (HUN01_21430), as in step 2 of reaction sequence 6.
3) L-Aspartate 4-semialdehyde <=> L-Homoserine. L-Homoserine + NAD+ <=> L-Aspartate 4-semialdehyde + NADH + H+ (R01773, EC 1.1.1.3). Catalysed by homoserine dehydrogenase: HUN01_16935. Alternatively: L-Homoserine + NADP+ <=> L-Aspartate 4-semialdehyde + NADPH + H+ (R01775, EC 1.1.1.3). Catalysed by homoserine dehydrogenase: HUN01_16935.
4) L-Homoserine <=> O-Phospho-L-homoserine. ATP + L-Homoserine <=> ADP + O-Phospho-L-homoserine (R01771, EC 2.7.1.39). Catalysed by homoserine kinase: HUN01_10200.
5) O-Phospho-L-homoserine <=> L-Threonine. O-Phospho-L-homoserine + H2O <=> L-Threonine + Orthophosphate (R01466, EC 4.2.3.1). Catalysed by threonine synthase: HUN01_33305, HUN01_33415.

Reaction sequence 9
1) D-Glucose 1-phosphate <=> ADP-glucose. ATP + D-Glucose 1-phosphate <=> Diphosphate + ADP-glucose (R00948, EC 2.7.7.27). Catalysed by glucose-1-phosphate adenylyltransferase: HUN01_13250.
2) ADP-glucose <=> Amylose. ADP-glucose + Amylose <=> ADP + Amylose (R02421, EC 2.4.1.21). Catalysed by starch synthase: glgA (HUN01_15275).
3) Amylose <=> Starch (R02110, EC 2.4.1.18). Catalysed by 1,4-alpha-glucan branching enzyme: HUN01_06140, glgB (HUN01_31650); 1,4-alpha-glucan branching enzyme: HUN01_33535.
4) Starch <=> Maltodextrin. Starch + n H2O <=> (n+1) Maltodextrin (R11261, EC 3.2.1.68). Catalysed by isoamylase: glgX (HUN01_01075), glgX (HUN01_12410).
5) Maltodextrin <=> 1-alpha-D-[(1->4)-alpha-D-Glucosyl](n-1)-alpha-D-glucopyranoside (R01824, EC 5.4.99.15). Catalysed by (1->4)-alpha-D-glucan 1-alpha-D-glucosylmutase: treY (HUN01_07660).
6) 1-alpha-D-[(1->4)-alpha-D-Glucosyl](n-1)-alpha-D-glucopyranoside <=> alpha,alpha-Trehalose. 1-alpha-D-[(1->4)-alpha-D-Glucosyl](n-1)-alpha-D-glucopyranoside + H2O <=> alpha,alpha-Trehalose + Maltodextrin (R11256, EC 3.2.1.141). Catalysed by maltooligosyltrehalose trehalohydrolase: treZ (HUN01_07655).

Reaction sequence 10
1) Ammonia <=> L-Glutamine. ATP + L-Glutamate + Ammonia <=> ADP + Orthophosphate + L-Glutamine (R00253, EC 6.3.1.2). Catalysed by glutamine synthetase: glnA (HUN01_29545).
2) L-Glutamine <=> Carbamoyl phosphate. 2 ATP + L-Glutamine + HCO3- + H2O <=> 2 ADP + Orthophosphate + L-Glutamate + Carbamoyl phosphate (R00575, EC 6.3.5.5). Catalysed by carbamoyl-phosphate synthase large subunit: carB (HUN01_20855); carbamoyl-phosphate synthase small subunit: carA (HUN01_29360).
3) Carbamoyl phosphate <=> L-Citrulline. Carbamoyl phosphate + L-Ornithine <=> Orthophosphate + L-Citrulline (R01398, EC 2.1.3.3). Catalysed by ornithine carbamoyltransferase: argF (HUN01_25245).
4) L-Citrulline <=> N-(L-Arginino)succinate. ATP + L-Citrulline + L-Aspartate <=> AMP + Diphosphate + N-(L-Arginino)succinate (R01954, EC 6.3.4.5). Catalysed by argininosuccinate synthase: HUN01_08850.
5) N-(L-Arginino)succinate <=> L-Arginine. N-(L-Arginino)succinate <=> Fumarate + L-Arginine (R01086, EC 4.3.2.1). Catalysed by argininosuccinate lyase: argH (HUN01_20700).
6) L-Arginine <=> CO2 + Ammonia. L-Arginine + 2 H2O <=> L-Ornithine + CO2 + 2 Ammonia (R13308, EC 3.5.3.27). Catalysed by arginine dihydrolase / ornithine cyclodeaminase: HUN01_33985.

Reaction sequence 11
1) 3-Methyl-2-oxobutanoic acid + Acetyl-CoA <=> alpha-Isopropylmalate. alpha-Isopropylmalate + CoA <=> Acetyl-CoA + 3-Methyl-2-oxobutanoic acid + H2O (R01213, EC 2.3.3.13). Catalysed by 2-isopropylmalate synthase: cimA (HUN01_13435), HUN01_18635.
2) alpha-Isopropylmalate <=> (2R,3S)-3-Isopropylmalate. alpha-Isopropylmalate <=> 2-Isopropylmaleate + H2O (R03968, EC 4.2.1.33). Catalysed by 3-isopropylmalate/(R)-2-methylmalate dehydratase large subunit: leuC (HUN01_20200); 3-isopropylmalate/(R)-2-methylmalate dehydratase small subunit: leuD (HUN01_20195). Then: (2R,3S)-3-Isopropylmalate <=> 2-Isopropylmaleate + H2O (R04001, EC 4.2.1.33). Catalysed by 3-isopropylmalate/(R)-2-methylmalate dehydratase large subunit: leuC; 3-isopropylmalate/(R)-2-methylmalate dehydratase small subunit: leuD.
3) (2R,3S)-3-Isopropylmalate => 4-Methyl-2-oxopentanoate. (2R,3S)-3-Isopropylmalate + NAD+ <=> (2S)-2-Isopropyl-3-oxosuccinate + NADH + H+ (R04426, EC 1.1.1.85). Catalysed by 3-isopropylmalate dehydrogenase: leuB (HUN01_16505). Then: 4-Methyl-2-oxopentanoate + CO2 <=> (2S)-2-Isopropyl-3-oxosuccinate (R01652). Non-enzymatic.

Reaction sequence 12
1) D-Glucose 1-phosphate <=> dTDP-glucose. dTTP + D-Glucose 1-phosphate <=> Diphosphate + dTDP-glucose (R02328, EC 2.7.7.24). Catalysed by glucose-1-phosphate thymidylyltransferase: HUN01_24860.
2) dTDP-glucose <=> dTDP-4-oxo-6-deoxy-D-glucose. dTDP-glucose <=> dTDP-4-oxo-6-deoxy-D-glucose + H2O (R06513, EC 4.2.1.46). Catalysed by dTDP-glucose 4,6-dehydratase: rfbB (HUN01_05345).
3) dTDP-4-oxo-6-deoxy-D-glucose <=> dTDP-4-dehydro-beta-L-rhamnose (R06514, EC 5.1.3.13). Catalysed by dTDP-4-dehydrorhamnose 3,5-epimerase: rfbC (HUN01_10090), rfbC (HUN01_19375), rfbC (HUN01_24855).
4) dTDP-4-dehydro-beta-L-rhamnose <=> dTDP-L-rhamnose. dTDP-L-rhamnose + NADP+ <=> dTDP-4-dehydro-beta-L-rhamnose + NADPH + H+ (R02777, EC 1.1.1.133). Catalysed by dTDP-4-dehydrorhamnose reductase: HUN01_22115, rfbD (HUN01_24850).

Reaction sequence 13
1) Lycopene <=> gamma-Carotene (R05341, EC 5.5.1.19). Catalysed by lycopene cyclase CruA: HUN01_13455; lycopene cyclase CruP: HUN01_12475.
2) gamma-Carotene <=> beta-Carotene (R03824, EC 5.5.1.19). Catalysed by lycopene cyclase CruA: HUN01_13455; lycopene cyclase CruP: HUN01_12475.
3) beta-Carotene <=> beta-Cryptoxanthin. beta-Carotene + 2 Reduced ferredoxin + H+ + Oxygen <=> beta-Cryptoxanthin + 2 Oxidized ferredoxin + H2O (R07558, EC 1.14.13.-). Catalysed by beta-carotene hydroxylase: HUN01_05530, HUN01_15300.
4) beta-Cryptoxanthin <=> Zeaxanthin. beta-Cryptoxanthin + 2 Reduced ferredoxin + H+ + Oxygen <=> Zeaxanthin + 2 Oxidized ferredoxin + H2O (R07559, EC 1.14.13.-). Catalysed by beta-carotene hydroxylase: HUN01_05530, HUN01_15300.

Reaction sequence 14
1) Dimethylallyl diphosphate + Isopentenyl diphosphate <=> Geranyl diphosphate. Dimethylallyl diphosphate + Isopentenyl diphosphate <=> Diphosphate + Geranyl diphosphate (R01658, EC 2.5.1.1). Catalysed by geranylgeranyl diphosphate synthase, type II: HUN01_15430.
2) Geranyl diphosphate + Isopentenyl diphosphate <=> trans,trans-Farnesyl diphosphate. Geranyl diphosphate + Isopentenyl diphosphate <=> Diphosphate + trans,trans-Farnesyl diphosphate (R02003, EC 2.5.1.10). Catalysed by geranylgeranyl diphosphate synthase, type II: HUN01_15430.
3) trans,trans-Farnesyl diphosphate + Isopentenyl diphosphate <=> Geranylgeranyl diphosphate. trans,trans-Farnesyl diphosphate + Isopentenyl diphosphate <=> Diphosphate + Geranylgeranyl diphosphate (R02061, EC 2.5.1.29). Catalysed by geranylgeranyl diphosphate synthase, type II: HUN01_15430.

Reaction sequence 15
1) L-Serine <=> O-Acetyl-L-serine. L-Serine + Acetyl-CoA <=> O-Acetyl-L-serine + CoA (R00586, EC 2.3.1.30). Catalysed by serine O-acetyltransferase: cysE (HUN01_04085), cysE (HUN01_17915), cysE (HUN01_22780).
2) O-Acetyl-L-serine + Hydrogen sulfide <=> L-Cysteine. O-Acetyl-L-serine + Hydrogen sulfide <=> L-Cysteine + Acetate (R00897, EC 2.5.1.47). Catalysed by cysteine synthase: cysK (HUN01_04075), cysK (HUN01_04915), HUN01_10830, cysK (HUN01_24820).

Reaction sequence 16
1) D-Ribulose 1,5-bisphosphate <=> 2-Phosphoglycolate + 3-Phospho-D-glycerate. D-Ribulose 1,5-bisphosphate + Oxygen <=> 3-Phospho-D-glycerate + 2-Phosphoglycolate (R03140, EC 4.1.1.39). Catalysed by ribulose-bisphosphate carboxylase large chain: HUN01_08690; ribulose-bisphosphate carboxylase small chain: HUN01_08700.
2) 2-Phosphoglycolate <=> Glycolate. 2-Phosphoglycolate + H2O <=> Glycolate + Orthophosphate (R01334, EC 3.1.3.18). Catalysed by phosphoglycolate phosphatase: HUN01_04045, HUN01_15465.
3) Glycolate + Oxygen <=> Glyoxylate + Hydrogen peroxide (R00475, EC 1.1.3.15). Catalysed by glycolate dehydrogenase FAD-linked subunit: glcD (HUN01_14275); glycolate dehydrogenase FAD-binding subunit: HUN01_13735; glycolate dehydrogenase iron-sulfur subunit: HUN01_13730.
4) Hydrogen peroxide <=> Oxygen. 2 Hydrogen peroxide <=> Oxygen + 2 H2O (R00009, EC 1.11.1.6). Catalysed by catalase: HUN01_25655.
5) From the product of step 3: Glyoxylate + L-Glutamate <=> 2-Oxoglutarate + Glycine. Glycine + 2-Oxoglutarate <=> Glyoxylate + L-Glutamate (R00372, EC 2.6.1.44, 2.6.1.-). Catalysed by alanine-glyoxylate transaminase / serine-glyoxylate transaminase / serine-pyruvate transaminase: HUN01_32075; 2-aminoadipate transaminase: HUN01_10650.
- Alternative to step 5: Glyoxylate => Glycine. L-Alanine + Glyoxylate <=> Pyruvate + Glycine (R00369, EC 2.6.1.44, 2.6.1.-). Catalysed by alanine-glyoxylate transaminase / serine-glyoxylate transaminase / serine-pyruvate transaminase: HUN01_32075; 2-aminoadipate transaminase: HUN01_10650.
6) Glycine <=> L-Serine. 5,10-Methylenetetrahydrofolate + Glycine + H2O <=> Tetrahydrofolate + L-Serine (R00945, EC 2.1.2.1). Catalysed by glycine hydroxymethyltransferase: HUN01_17705.
7) L-Serine + Glyoxylate <=> Hydroxypyruvate + Glycine (R00588, EC 2.6.1.45). Catalysed by alanine-glyoxylate transaminase / serine-glyoxylate transaminase / serine-pyruvate transaminase: HUN01_32075.
8) Hydroxypyruvate <=> D-Glycerate. D-Glycerate + NAD+ <=> Hydroxypyruvate + NADH + H+ (R01388, EC 1.1.1.26). Catalysed by glyoxylate reductase: HUN01_24345.
9) D-Glycerate <=> 3-Phospho-D-glycerate. ATP + D-Glycerate <=> ADP + 3-Phospho-D-glycerate (R01514, EC 2.7.1.31). Catalysed by D-glycerate 3-kinase: HUN01_29800.
10) From the product of step 7: Glycine <=> Ammonia. Glycine + Tetrahydrofolate + NAD+ <=> 5,10-Methylenetetrahydrofolate + Ammonia + CO2 + NADH + H+ (R01221, EC 1.4.1.27). Catalysed by glycine cleavage system P protein (glycine dehydrogenase): gcvP (HUN01_22130); dihydrolipoyl dehydrogenase: lpdA (HUN01_24630); glycine cleavage system T protein (aminomethyltransferase): gcvT (HUN01_22140); glycine cleavage system H protein: gcvH (HUN01_22135).

Reaction sequence 17 (genes listed for only part of it)
1) 5-Phospho-alpha-D-ribose 1-diphosphate <=> 1-(5-Phospho-D-ribosyl)-ATP. 1-(5-Phospho-D-ribosyl)-ATP + Diphosphate <=> ATP + 5-Phospho-alpha-D-ribose 1-diphosphate (R01071, EC 2.4.2.17). Catalysed by ATP phosphoribosyltransferase: HUN01_18325; ATP phosphoribosyltransferase regulatory subunit: HUN01_34185.
2) 1-(5-Phospho-D-ribosyl)-ATP <=> Phosphoribosyl-AMP. 1-(5-Phospho-D-ribosyl)-ATP + H2O <=> Phosphoribosyl-AMP + Diphosphate (R04035, EC 3.6.1.31). Catalysed by phosphoribosyl-AMP cyclohydrolase / phosphoribosyl-ATP pyrophosphohydrolase: HUN01_11875.
3) Phosphoribosyl-AMP <=> 5-(5-Phospho-D-ribosylaminoformimino)-1-(5-phosphoribosyl)-imidazole-4-carboxamide. Phosphoribosyl-AMP + H2O <=> 5-(5-Phospho-D-ribosylaminoformimino)-1-(5-phosphoribosyl)-imidazole-4-carboxamide (R04037, EC 3.5.4.19). Catalysed by phosphoribosyl-AMP cyclohydrolase / phosphoribosyl-ATP pyrophosphohydrolase: HUN01_11875.
4) 5-(5-Phospho-D-ribosylaminoformimino)-1-(5-phosphoribosyl)-imidazole-4-carboxamide <=> N-(5'-Phospho-D-1'-ribulosylformimino)-5-amino-1-(5''-phospho-D-ribosyl)-4-imidazolecarboxamide (R04640, EC 5.3.1.16). Catalysed by phosphoribosylformimino-5-aminoimidazole carboxamide ribotide isomerase: hisA (HUN01_23510).
5) N-(5'-Phospho-D-1'-ribulosylformimino)-5-amino-1-(5''-phospho-D-ribosyl)-4-imidazolecarboxamide <=> D-erythro-1-(Imidazol-4-yl)glycerol 3-phosphate. N-(5'-Phospho-D-1'-ribulosylformimino)-5-amino-1-(5''-phospho-D-ribosyl)-4-imidazolecarboxamide + L-Glutamine <=> D-erythro-1-(Imidazol-4-yl)glycerol 3-phosphate + 1-(5'-Phosphoribosyl)-5-amino-4-imidazolecarboxamide + L-Glutamate (R04558, EC 4.3.2.10). Catalysed by imidazole glycerol-phosphate synthase subunit HisF: hisF (HUN01_25750); imidazole glycerol-phosphate synthase subunit HisH: hisH (HUN01_08190).
6) D-erythro-1-(Imidazol-4-yl)glycerol 3-phosphate <=> 3-(Imidazol-4-yl)-2-oxopropyl phosphate. D-erythro-1-(Imidazol-4-yl)glycerol 3-phosphate <=> 3-(Imidazol-4-yl)-2-oxopropyl phosphate + H2O (R03457, EC 4.2.1.19). Catalysed by imidazoleglycerol-phosphate dehydratase: hisB (HUN01_27130).
7) 3-(Imidazol-4-yl)-2-oxopropyl phosphate <=> L-Histidinol phosphate. L-Histidinol phosphate + 2-Oxoglutarate <=> 3-(Imidazol-4-yl)-2-oxopropyl phosphate + L-Glutamate (R03243, EC 2.6.1.9). Catalysed by histidinol-phosphate aminotransferase: hisC (HUN01_04055), HUN01_18475.
8) L-Histidinol phosphate <=> L-Histidinol. Reaction R03013. No gene is listed for this step.
9) L-Histidinol <=> L-Histidinal. L-Histidinol + NAD+ <=> L-Histidinal + NADH + H+ (R03012, EC 1.1.1.23). Catalysed by histidinol dehydrogenase: hisD (HUN01_27395).

This pathway is Biosynthesis of secondary metabolites - Nostoc edaphicum.
KEGG pathway ned01110
Class: Pathway map
